Fatty acid biosynthesis in Prevotella dentalis DSM 3688
Subsystem of 908937.9 (emmamglass/PATHGENN), a genome-scale metabolic model of Prevotella dentalis DSM 3688. It holds 41 reactions and 17 genes.
The model file names no subsystems; reactions are grouped by the subsystem or pathway that their identifiers have in BiGG, VMH, KEGG or MetaCyc, so a group may be only a fragment of its pathway.
The model names genes by KEGG entries, such as pdt:Prede_0119. These are probably homologs, not this organism's own genes.

1. Acyl-Coenzyme A Ligase, EC 6.2.1.3
   Palmitate + ATP + CoA -> Palmitoyl-CoA + PPi + AMP + H+  (cytosol)
   Genes: pdt:Prede_0119 or pmx:PERMA_1167 or pdt:Prede_0534 or bgm:CAL15_20670 or pdt:Prede_0533 or pdt:Prede_0725 or cbe:Cbei_0254

2. (3R)-3-Hydroxypalmitoyl-[acyl-carrier-protein]:NADP+ oxidoreductase, EC 1.1.1.100, 2.3.1.85, 2.3.1.86
   R-3-hydroxypalmitoyl-acyl-carrierprotein- + NADP + 2 H+ <-> 3-oxohexadecanoyl-acp + NADPH  (cytosol)
   Genes: xyk:GT347_26980 or awo:Awo_c13310 or are:AL755_04095 or bfg:BF638R_1554 or pdt:Prede_2095

3. 3-oxoacyl-[acyl-carrier-protein] synthase, EC 2.3.1.179, 2.3.1.180, 2.3.1.41
   Myristoyl-ACP + Malonyl-acyl-carrierprotein- <-> CO2 + 3-oxohexadecanoyl-acp + ACP  (cytosol)
   Genes: pdt:Prede_1405

4. Fatty-Acyl-Acp Hydrolase (N-C8:0), EC 3.1.2.-, 3.1.2.14
   Octanoyl-ACP + H2O <-> octanoate + ACP + H+  (cytosol)
   Genes: pdt:Prede_0814

5. Fatty-Acyl-Acp Hydrolase (N-C10:0), EC 3.1.2.-, 3.1.2.14
   Decanoyl-ACP + H2O <-> Decanoate + H+ + ACP  (cytosol)
   Genes: pdt:Prede_0814

6. 3.1.2.21-RXN, EC 3.1.2.14
   Dodecanoyl-ACP + H2O <-> ddca + H+ + ACP  (cytosol)
   Genes: pdt:Prede_0814

7. 3-oxo-hexanoyl-[acyl-carrier protein] synthase, EC 2.3.1.179, 2.3.1.180, 2.3.1.41
   Butyryl-ACP + Malonyl-acyl-carrierprotein- <-> CO2 + 3-Oxohexanoyl-[acp] + ACP  (cytosol)
   Genes: pdt:Prede_1405

8. 3-Hydroxyhexanoyl-[Acyl-Carrier Protein] Reductase, EC 1.1.1.100, 2.3.1.85, 2.3.1.86
   D-3-Hydroxyhexanoyl-[acp] + NADP <-> 3-Oxohexanoyl-[acp] + NADPH  (cytosol)
   Genes: xyk:GT347_26980 or awo:Awo_c13310 or are:AL755_04095 or bfg:BF638R_1554 or pdt:Prede_2095

9. 3-oxo-decanoyl-[acyl-carrier protein] synthase, EC 2.3.1.179, 2.3.1.180, 2.3.1.41
   Octanoyl-ACP + Malonyl-acyl-carrierprotein- <-> CO2 + 3-oxodecanoyl-acp + ACP  (cytosol)
   Genes: pdt:Prede_1405

10. (3R)-3-Hydroxydecanoyl-[acyl-carrier-protein]:NADP+ oxidoreductase, EC 1.1.1.100, 2.3.1.85, 2.3.1.86
   (R)-3-Hydroxydecanoyl-[acyl-carrier protein] + NADP <-> 3-oxodecanoyl-acp + NADPH + H+  (cytosol)
   Genes: xyk:GT347_26980 or awo:Awo_c13310 or are:AL755_04095 or bfg:BF638R_1554 or pdt:Prede_2095

11. Beta-Ketoacyl-Acp Synthetase, EC 2.3.1.179, 2.3.1.180, 2.3.1.41
   Dodecanoyl-ACP + Malonyl-acyl-carrierprotein- <-> CO2 + 3-oxotetradecanoyl-acp + ACP  (cytosol)
   Genes: pdt:Prede_1405

12. 3-Oxo-Meristoyl-[Acyl-Carrier Protein] Reductase, EC 1.1.1.100, 2.3.1.85, 2.3.1.86
   HMA + NADP <-> 3-oxotetradecanoyl-acp + NADPH  (cytosol)
   Genes: xyk:GT347_26980 or awo:Awo_c13310 or are:AL755_04095 or bfg:BF638R_1554 or pdt:Prede_2095

13. 3-oxo-octanoyl-[acyl-carrier protein] synthase, EC 2.3.1.179, 2.3.1.180, 2.3.1.41
   Hexanoyl-ACP + H+ + Malonyl-acyl-carrierprotein- <-> CO2 + 3-oxooctanoyl-acp + ACP  (cytosol)
   Genes: pdt:Prede_1405

14. (3R)-3-Hydroxyoctanoyl-[acyl-carrier-protein]:NADP+ oxidoreductase, EC 1.1.1.100, 2.3.1.85, 2.3.1.86
   (R)-3-Hydroxyoctanoyl-[acyl-carrier protein] + NADP <-> 3-oxooctanoyl-acp + NADPH + H+  (cytosol)
   Genes: xyk:GT347_26980 or awo:Awo_c13310 or are:AL755_04095 or bfg:BF638R_1554 or pdt:Prede_2095

15. Acetoacetyl-[Acyl-Carrier Protein] Synthase, EC 2.3.1.179, 2.3.1.180, 2.3.1.41
   Acetyl-ACP + Malonyl-acyl-carrierprotein- <-> CO2 + Acetoacetyl-ACP + ACP  (cytosol)
   Genes: pdt:Prede_1405

16. (3R)-3-Hydroxybutanoyl-[acyl-carrier protein]:NADP+ oxidoreductase, EC 1.1.1.100, 2.3.1.85, 2.3.1.86
   (R)-3-Hydroxybutanoyl-[acyl-carrier protein] + NADP <-> Acetoacetyl-ACP + NADPH  (cytosol)
   Genes: xyk:GT347_26980 or awo:Awo_c13310 or are:AL755_04095 or bfg:BF638R_1554 or pdt:Prede_2095

17. 3-oxo-dodecanoyl-[acyl-carrier protein] synthase, EC 2.3.1.179, 2.3.1.180, 2.3.1.41
   Decanoyl-ACP + Malonyl-acyl-carrierprotein- <-> CO2 + 3-oxododecanoyl-acp + ACP  (cytosol)
   Genes: pdt:Prede_1405

18. 3-Oxo-Dodecanoyl-[Acyl-Carrier Protein] Reductase, EC 1.1.1.100, 2.3.1.85, 2.3.1.86
   D-3-Hydroxydodecanoyl-[acp] + NADP <-> 3-oxododecanoyl-acp + NADPH  (cytosol)
   Genes: xyk:GT347_26980 or awo:Awo_c13310 or are:AL755_04095 or bfg:BF638R_1554 or pdt:Prede_2095

19. 3-Oxoacyl-[Acyl-Carrier-Protein] Synthase Homolog, EC 2.3.1.-, 2.3.1.179, 2.3.1.41
   hexadecanoyl-acp + H+ + Malonyl-acyl-carrierprotein- <-> 3-Oxostearoyl-[acp] + CO2 + ACP  (cytosol)
   Genes: pdt:Prede_1405

20. FabD, EC 2.3.1.39, 2.3.1.85, 2.3.1.86
   Malonyl-CoA + H+ + ACP <-> CoA + Malonyl-acyl-carrierprotein-  (cytosol)
   Genes: pdt:Prede_2261

21. C-acyltransferase(decarboxylating, oxoacyl- and enoyl-reducing), EC 1.3.1.9, 2.3.1.86
   NAD + Myristoyl-ACP <-> (2E)-Tetradecenoyl-[acp] + NADH + 2 H+  (cytosol)
   Genes: pdt:Prede_1165

22. C-acyltransferase(decarboxylating, oxoacyl- and enoyl-reducing and, EC 1.3.1.10, 2.3.1.85
   NADP + Myristoyl-ACP <-> NADPH + 2 H+ + (2E)-Tetradecenoyl-[acp]  (cytosol)
   Genes: pdt:Prede_1165

23. Fatty-Acid Synthase, EC 2.3.1.85, 2.3.1.86, 4.2.1.59
   HMA <-> H2O + (2E)-Tetradecenoyl-[acp]  (cytosol)
   Genes: pdt:Prede_0553

24. Fatty-Acid Synthase, EC 2.3.1.85, 2.3.1.86, 4.2.1.58
   (R)-3-Hydroxyoctanoyl-[acyl-carrier protein] <-> H2O + (2E)-Octenoyl-[acp]  (cytosol)
   Genes: pdt:Prede_0553

25. Enoyl-[Acyl-Carrier-Protein] Reductase (Nadph) (N-C8:0), EC 1.3.1.10, 1.3.1.39, 2.3.1.85
   (2E)-Octenoyl-[acp] + NADPH + H+ <-> NADP + Octanoyl-ACP  (cytosol)
   Genes: pdt:Prede_1165

26. Trans Oct-2-Enoyl-[Acp] Reductase, EC 1.3.1.9, 2.3.1.86
   NAD + Octanoyl-ACP <-> NADH + H+ + (2E)-Octenoyl-[acp]  (cytosol)
   Genes: pdt:Prede_1165

27. Fatty-Acid Synthase, EC 2.3.1.85, 2.3.1.86, 4.2.1.58
   D-3-Hydroxyhexanoyl-[acp] <-> H2O + (2E)-Hexenoyl-[acp]  (cytosol)
   Genes: pdt:Prede_0553

28. Enoyl-[Acyl-Carrier-Protein] Reductase (Nadph) (N-C6:0), EC 1.3.1.10, 1.3.1.39, 2.3.1.85
   (2E)-Hexenoyl-[acp] + NADPH + H+ <-> NADP + Hexanoyl-ACP  (cytosol)
   Genes: pdt:Prede_1165

29. Trans Hex-2-Enoyl-[Acp]-Reductase, EC 1.3.1.9, 2.3.1.86
   NAD + Hexanoyl-ACP <-> NADH + H+ + (2E)-Hexenoyl-[acp]  (cytosol)
   Genes: pdt:Prede_1165

30. Fatty-Acid Synthase, EC 2.3.1.85, 2.3.1.86, 4.2.1.58
   (R)-3-Hydroxydecanoyl-[acyl-carrier protein] <-> H2O + H+ + (2E)-Decenoyl-[acp]  (cytosol)
   Genes: pdt:Prede_0553

31. 2enoyl-acp reductase (c10:0), EC 1.3.1.9, 2.3.1.86
   NAD + Decanoyl-ACP <-> (2E)-Decenoyl-[acp] + NADH + 2 H+  (cytosol)
   Genes: pdt:Prede_1165

32. Enoyl-[Acyl-Carrier-Protein] Reductase (Nadph) (N-C10:0), EC 1.3.1.10, 2.3.1.85
   NADPH + 2 H+ + (2E)-Decenoyl-[acp] <-> NADP + Decanoyl-ACP  (cytosol)
   Genes: pdt:Prede_1165

33. Crotonoyl-[Acyl-Carrier-Protein] Hydratase, EC 4.2.1.58
   (R)-3-Hydroxybutanoyl-[acyl-carrier protein] <-> H2O + But-2-enoyl-[acyl-carrier protein]  (cytosol)
   Genes: pdt:Prede_0553

34. 2enoyl-acp reductase (c4:0), EC 1.3.1.9, 2.3.1.86
   NAD + Butyryl-ACP <-> But-2-enoyl-[acyl-carrier protein] + NADH + 2 H+  (cytosol)
   Genes: pdt:Prede_1165

35. Enoyl-[Acyl-Carrier-Protein] Reductase (Nadph) (N-C4:0), EC 1.3.1.10
   NADPH + 2 H+ + But-2-enoyl-[acyl-carrier protein] <-> NADP + Butyryl-ACP  (cytosol)
   Genes: pdt:Prede_1165

36. Fatty-Acid Synthase, EC 2.3.1.85, 2.3.1.86, 4.2.1.58
   D-3-Hydroxydodecanoyl-[acp] <-> H2O + (2E)-Dodecenoyl-[acp]  (cytosol)
   Genes: pdt:Prede_0553

37. Trans Dodec-2-Enoyl-[Acp] Reductase, EC 1.3.1.9, 2.3.1.86
   NAD + Dodecanoyl-ACP <-> (2E)-Dodecenoyl-[acp] + NADH + 2 H+  (cytosol)
   Genes: pdt:Prede_1165

38. Enoyl-[Acyl-Carrier-Protein] Reductase (Nadph) (N-C12:0), EC 1.3.1.10, 1.3.1.39, 2.3.1.85
   NADPH + 2 H+ + (2E)-Dodecenoyl-[acp] <-> NADP + Dodecanoyl-ACP  (cytosol)
   Genes: pdt:Prede_1165

39. Fatty-Acid Synthase, EC 2.3.1.85, 2.3.1.86, 4.2.1.61
   2 H+ + R-3-hydroxypalmitoyl-acyl-carrierprotein- <-> H2O + (2E)-Hexadecenoyl-[acp]  (cytosol)
   Genes: pdt:Prede_0553

40. Hexadecanoyl-[Acyl-Carrier Protein:Malonyl-Coa, EC 1.3.1.10, 2.3.1.85
   (2E)-Hexadecenoyl-[acp] + NADPH + H+ <-> NADP + hexadecanoyl-acp  (cytosol)
   Genes: pdt:Prede_1165

41. 2enoyl-acp reductase (c16:0), EC 1.3.1.9, 2.3.1.86
   NAD + hexadecanoyl-acp <-> NADH + H+ + (2E)-Hexadecenoyl-[acp]  (cytosol)
   Genes: pdt:Prede_1165